# De Novo Triacylglycerol Biosynthesis TG(i-20:0/20:0/19:0) (SMP0040106, PW041010)

Organism: Homo sapiens
Category: Metabolic

## Description
A triglyceride (TG, triacylglycerol, TAG, or triacylglyceride) is an ester derived from glycerol and three fatty acids. Triglycerides are the main constituents of body fat in humans and other animals, as well as vegetable fat. They are also present in the blood to enable the bidirectional transference of adipose fat and blood glucose from the liver, and are a major component of human skin oils. (Wikipedia) De novo biosynthesis of triglycerides is also known as the phosphatidic acid pathway, and it is mainly associated with the liver and adipose tissue. All membrane-localized enzymes are coloured dark green in the image. First, dihydroxyacetone phosphate (or glycerone phosphate) from glycolysis is used by the cytosolic enzyme glycerol-3-phosphate dehydrogenase [NAD(+)] to synthesize sn-glycerol 3-phosphate. Second, the mitochondrial outer membrane enzyme glycerol-3-phosphate acyltransferase esterifies an acyl-group to the sn-1 position of sn-glycerol 3-phosphate to form 1-acyl-sn-glycerol 3-phosphate (lysophosphatidic acid or LPA). The next three steps are localized to the endoplasmic reticulum membrane. The enzyme 1-acyl-sn-glycerol-3-phosphate acyltransferase converts LPA into phosphatidic acid (1,2-diacyl-sn-glycerol 3-phosphate) by esterifying an acyl-group to the sn-2 position of the glycerol backbone. Next, magnesium-dependent phosphatidate phosphatase catalyzes the conversion of phosphatidic acid into diacylglycerol. Last, the enzyme diacylglycerol O-acyltransferase synthesizes triacylglycerol from diacylglycerol and a fatty acyl-CoA.

## Reactions and transport
1. NADH + Dihydroxyacetone phosphate + Hydrogen Ion => NAD + Glycerol 3-phosphate; catalyst: Glycerol-3-phosphate dehydrogenase [NAD(+)], cytoplasmic (GPD1)
2. Isoeicosanoyl-CoA + Glycerol 3-phosphate => Coenzyme A + LPA(i-20:0/0:0); catalyst: Glycerol-3-phosphate acyltransferase 1, mitochondrial (GPAM)
3. Eicosanoyl-CoA + LPA(i-20:0/0:0) => Coenzyme A + PA(i-20:0/20:0); catalyst: 1-acyl-sn-glycerol-3-phosphate acyltransferase alpha (AGPAT1)
4. Water + PA(i-20:0/20:0) => Phosphate + DG(i-20:0/20:0/0:0); catalyst: Phosphatidate phosphatase LPIN1 (LPIN1)
5. Nonadecanoyl-CoA + DG(i-20:0/20:0/0:0) => Coenzyme A + TG(i-20:0/20:0/19:0); catalyst: Diacylglycerol O-acyltransferase 1 (DGAT1)

## Linked pathways
Glycolysis via Dihydroxyacetone phosphate

## Proteins
Glycerol-3-phosphate acyltransferase 1, mitochondrial (GPAM, Q9HCL2); Glycerol-3-phosphate dehydrogenase [NAD(+)], cytoplasmic (GPD1, P21695); 1-acyl-sn-glycerol-3-phosphate acyltransferase alpha (AGPAT1, Q99943); Diacylglycerol O-acyltransferase 1 (DGAT1, O75907); Phosphatidate phosphatase LPIN1 (LPIN1, Q14693)

## Metabolites
Coenzyme A; DG(i-20:0/20:0/0:0); Dihydroxyacetone phosphate; Eicosanoyl-CoA; Glycerol 3-phosphate; Hydrogen Ion; Isoeicosanoyl-CoA; LPA(i-20:0/0:0); NAD; NADH; Nonadecanoyl-CoA; PA(i-20:0/20:0); Phosphate; TG(i-20:0/20:0/19:0); Water

## References
PMID 18238778, PMID 21873652, PMID 16214399, PMID 8944226, PMID 24549054, PMID 7772607, PMID 14702039, PMID 17974005